AalgeraePRA339 (maureencarey/paradigm): Glycerolipid metabolism
Organism: an organism or community that the file does not name
52 reactions and 5 genes.
The model file names no subsystems; reactions are grouped by the subsystem or pathway that their identifiers have in BiGG, VMH, KEGG or MetaCyc, so a group may be only a fragment of its pathway.

- D-Glyceraldehyde + H+ + NADPH -> Glycerol + NADP+ in the cytoplasm. Alcohol dehydrogenase  glycerol  NADP (EC 1.1.1.2, 1.1.1.372, 1.1.1.72, 1.1.1.21), encoded by H312_01173-t26_1-p1 or H312_02683-t26_1-p1.
- Glycerol + NADP+ -> Dihydroxyacetone + H+ + NADPH in the cytoplasm. Glycerol dehydrogenase  NADP dependent (EC 1.1.1.156), encoded by H312_02683-t26_1-p1.
- 1,2-Diacyl-sn-glycerol (1-octadecanoyl,2-(9Z)-octadecenoyl, 18:0/18:1(9Z)) + Coniferonyl-coa -> CoA + Triacylglycerol (18:0/18:1(9Z)/18:4(5Z,9Z,12Z,15Z)) in the cytoplasm. Acyl-CoA: diacylglycerol acyltransferase (18:4(5Z,9Z,12Z,15Z)), encoded by H312_00374-t26_1-p1.
- 1,2-Diacyl-sn-glycerol (1,2-di-(11Z)-octadecenoyl, 18:1(11Z)/18:1(11Z)) + Palmitoyl-CoA (n-C16:0CoA) -> CoA + Triacylglycerol (18:1(11Z)/18:1(11Z)/16:0) in the cytoplasm. Acyl-CoA: diacylglycerol acyltransferase (16:0), encoded by H312_00374-t26_1-p1.
- 1,2-Diacyl-sn-glycerol (1-(11Z)-octadecenoyl,2-(9Z)-octadecenoyl, 18:1(11Z)/18:1(9Z)) + Coniferonyl-coa -> CoA + Triacylglycerol (18:1(11Z)/18:1(9Z)/18:4(5Z,9Z,12Z,15Z)) in the cytoplasm. Acyl-CoA: diacylglycerol acyltransferase (18:4(5Z,9Z,12Z,15Z)), encoded by H312_00374-t26_1-p1.
- 1,2-Diacyl-sn-glycerol (1-(9Z)-octadecenoyl,2-(11Z)-octadecenoyl, 18:1(9Z)/18:1(11Z)) + Coniferonyl-coa -> CoA + Triacylglycerol (18:1(9Z)/18:1(11Z)/18:4(5Z,9Z,12Z,15Z)) in the cytoplasm. Acyl-CoA: diacylglycerol acyltransferase (18:4(5Z,9Z,12Z,15Z)), encoded by H312_00374-t26_1-p1.
- ATP + CoA + Octadecenoate (n-C18:1) -> AMP + (11Z)-octadecenoyl-coa + Diphosphate in the cytoplasm. Long-chain acyl-CoA synthetase (18:1(11Z)), encoded by H312_00407-t26_1-p1.
- 1,2-Diacyl-sn-glycerol (1-hexadecanoyl,2-(11Z)-octadecenoyl, 16:0/18:1(11Z)) + (11Z)-octadecenoyl-coa -> CoA + Triacylglycerol (16:0/18:1(11Z)/18:1(11Z)) in the cytoplasm. Acyl-CoA: diacylglycerol acyltransferase (18:1(11Z)), encoded by H312_00374-t26_1-p1.
- 1,2-Diacyl-sn-glycerol (1-octadecanoyl,2-(9Z)-octadecenoyl, 18:0/18:1(9Z)) + (11Z)-octadecenoyl-coa -> CoA + Triacylglycerol (18:0/18:1(9Z)/18:1(11Z)) in the cytoplasm. Acyl-CoA: diacylglycerol acyltransferase (18:1(11Z)), encoded by H312_00374-t26_1-p1.
- 1,2-Diacyl-sn-glycerol (1-(11Z)-octadecenoyl,2-(9Z)-octadecenoyl, 18:1(11Z)/18:1(9Z)) + (11Z)-octadecenoyl-coa -> CoA + Triacylglycerol (18:1(11Z)/18:1(9Z)/18:1(11Z)) in the cytoplasm. Acyl-CoA: diacylglycerol acyltransferase (18:1(11Z)), encoded by H312_00374-t26_1-p1.
- 1,2-Diacyl-sn-glycerol (1,2-di-(9Z)-octadecenoyl, 18:1(9Z)/18:1(9Z)) + (11Z)-octadecenoyl-coa -> CoA + Triacylglycerol (18:1(9Z)/18:1(9Z)/18:1(11Z)) in the cytoplasm. Acyl-CoA: diacylglycerol acyltransferase (18:1(11Z)), encoded by H312_00374-t26_1-p1.
- 1,2-Diacyl-sn-glycerol (1-hexadecanoyl,2-(9Z)-octadecenoyl, 16:0/18:1(9Z)) + (11Z)-octadecenoyl-coa -> CoA + Triacylglycerol (16:0/18:1(9Z)/18:1(11Z)) in the cytoplasm. Acyl-CoA: diacylglycerol acyltransferase (18:1(11Z)), encoded by H312_00374-t26_1-p1.
- Glycerol 3-phosphate + (11Z)-octadecenoyl-coa -> 1-octadec-11-enoyl-sn-glycerol 3-phosphate + CoA in the cytoplasm. Glycerol-3-phosphate: acyl-coa acyltransferase (18:1(11Z)), encoded by H312_00371-t26_1-p1.
- 1,2-Diacyl-sn-glycerol (1,2-di-(11Z)-octadecenoyl, 18:1(11Z)/18:1(11Z)) + (11Z)-octadecenoyl-coa -> CoA + Triacylglycerol (18:1(11Z)/18:1(11Z)/18:1(11Z)) in the cytoplasm. Acyl-CoA: diacylglycerol acyltransferase (18:1(11Z)), encoded by H312_00374-t26_1-p1.
- 1,2-Diacyl-sn-glycerol (1-(9Z)-octadecenoyl,2-(11Z)-octadecenoyl, 18:1(9Z)/18:1(11Z)) + (11Z)-octadecenoyl-coa -> CoA + Triacylglycerol (18:1(9Z)/18:1(11Z)/18:1(11Z)) in the cytoplasm. Acyl-CoA: diacylglycerol acyltransferase (18:1(11Z)), encoded by H312_00374-t26_1-p1.
- 1,2-Diacyl-sn-glycerol (1-hexadecanoyl,2-(11Z)-octadecenoyl, 16:0/18:1(11Z)) + Pinolenyl-coa -> CoA + Triacylglycerol (16:0/18:1(11Z)/18:3(5Z,9Z,12Z)) in the cytoplasm. Acyl-CoA: diacylglycerol acyltransferase (18:3(5Z,9Z,12Z)), encoded by H312_00374-t26_1-p1.
- 1,2-Diacyl-sn-glycerol (1-hexadecanoyl,2-(9Z)-octadecenoyl, 16:0/18:1(9Z)) + Pinolenyl-coa -> CoA + Triacylglycerol (16:0/18:1(9Z)/18:3(5Z,9Z,12Z)) in the cytoplasm. Acyl-CoA: diacylglycerol acyltransferase (18:3(5Z,9Z,12Z)), encoded by H312_00374-t26_1-p1.
- 1,2-Diacyl-sn-glycerol (1-(11Z)-octadecenoyl,2-(9Z)-octadecenoyl, 18:1(11Z)/18:1(9Z)) + Pinolenyl-coa -> CoA + Triacylglycerol (18:1(11Z)/18:1(9Z)/18:3(5Z,9Z,12Z)) in the cytoplasm. Acyl-CoA: diacylglycerol acyltransferase (18:3(5Z,9Z,12Z)), encoded by H312_00374-t26_1-p1.
- Glycerol 3-phosphate + Palmitoyl-CoA (n-C16:0CoA) -> 1-hexadecanoyl-sn-glycerol 3-phosphate + CoA in the cytoplasm. Glycerol-3-phosphate: acyl-coa acyltransferase (16:0) (EC 2.3.1.15), encoded by H312_00371-t26_1-p1.
- 1,2-Diacyl-sn-glycerol (1-hexadecanoyl,2-(11Z)-octadecenoyl, 16:0/18:1(11Z)) + Coniferonyl-coa -> CoA + Triacylglycerol (16:0/18:1(11Z)/18:4(5Z,9Z,12Z,15Z)) in the cytoplasm. Acyl-CoA: diacylglycerol acyltransferase (18:4(5Z,9Z,12Z,15Z)), encoded by H312_00374-t26_1-p1.
- 1,2-Diacyl-sn-glycerol (1-hexadecanoyl,2-(9Z)-octadecenoyl, 16:0/18:1(9Z)) + Coniferonyl-coa -> CoA + Triacylglycerol (16:0/18:1(9Z)/18:4(5Z,9Z,12Z,15Z)) in the cytoplasm. Acyl-CoA: diacylglycerol acyltransferase (18:4(5Z,9Z,12Z,15Z)), encoded by H312_00374-t26_1-p1.
- 1,2-Diacyl-sn-glycerol (1-octadecanoyl,2-(9Z)-octadecenoyl, 18:0/18:1(9Z)) + Palmitoyl-CoA (n-C16:0CoA) -> CoA + Triacylglycerol (18:0/18:1(9Z)/16:0) in the cytoplasm. Acyl-CoA: diacylglycerol acyltransferase (16:0), encoded by H312_00374-t26_1-p1.
- 1,2-Diacyl-sn-glycerol (1-octadecanoyl,2-(9Z)-octadecenoyl, 18:0/18:1(9Z)) + Pinolenyl-coa -> CoA + Triacylglycerol (18:0/18:1(9Z)/18:3(5Z,9Z,12Z)) in the cytoplasm. Acyl-CoA: diacylglycerol acyltransferase (18:3(5Z,9Z,12Z)), encoded by H312_00374-t26_1-p1.
- 1,2-Diacyl-sn-glycerol (1,2-di-(11Z)-octadecenoyl, 18:1(11Z)/18:1(11Z)) + Coniferonyl-coa -> CoA + Triacylglycerol (18:1(11Z)/18:1(11Z)/18:4(5Z,9Z,12Z,15Z)) in the cytoplasm. Acyl-CoA: diacylglycerol acyltransferase (18:4(5Z,9Z,12Z,15Z)), encoded by H312_00374-t26_1-p1.
- 1,2-Diacyl-sn-glycerol (1-(11Z)-octadecenoyl,2-(9Z)-octadecenoyl, 18:1(11Z)/18:1(9Z)) + Palmitoyl-CoA (n-C16:0CoA) -> CoA + Triacylglycerol (18:1(11Z)/18:1(9Z)/16:0) in the cytoplasm. Acyl-CoA: diacylglycerol acyltransferase (16:0), encoded by H312_00374-t26_1-p1.
- 1,2-Diacyl-sn-glycerol (1-(9Z)-octadecenoyl,2-(11Z)-octadecenoyl, 18:1(9Z)/18:1(11Z)) + Pinolenyl-coa -> CoA + Triacylglycerol (18:1(9Z)/18:1(11Z)/18:3(5Z,9Z,12Z)) in the cytoplasm. Acyl-CoA: diacylglycerol acyltransferase (18:3(5Z,9Z,12Z)), encoded by H312_00374-t26_1-p1.
- 1,2-Diacyl-sn-glycerol (1,2-di-(9Z)-octadecenoyl, 18:1(9Z)/18:1(9Z)) + Pinolenyl-coa -> CoA + Triacylglycerol (18:1(9Z)/18:1(9Z)/18:3(5Z,9Z,12Z)) in the cytoplasm. Acyl-CoA: diacylglycerol acyltransferase (18:3(5Z,9Z,12Z)), encoded by H312_00374-t26_1-p1.
- ATP + CoA + Octadecenoate (18:1(9Z)) -> AMP + (9Z)-octadecenoyl-coa + Diphosphate in the cytoplasm. Long-chain acyl-CoA synthetase (18:1(9Z)), encoded by H312_00407-t26_1-p1.
- 1,2-Diacyl-sn-glycerol (1-hexadecanoyl,2-(11Z)-octadecenoyl, 16:0/18:1(11Z)) + (9Z)-octadecenoyl-coa -> CoA + Triacylglycerol (16:0/18:1(11Z)/18:1(9Z)) in the cytoplasm. Acyl-CoA: diacylglycerol acyltransferase (18:1(9Z)), encoded by H312_00374-t26_1-p1.
- 1,2-Diacyl-sn-glycerol (1-(11Z)-octadecenoyl,2-(9Z)-octadecenoyl, 18:1(11Z)/18:1(9Z)) + (9Z)-octadecenoyl-coa -> CoA + Triacylglycerol (18:1(11Z)/18:1(9Z)/18:1(9Z)) in the cytoplasm. Acyl-CoA: diacylglycerol acyltransferase (18:1(9Z)), encoded by H312_00374-t26_1-p1.
- 1,2-Diacyl-sn-glycerol (1,2-di-(9Z)-octadecenoyl, 18:1(9Z)/18:1(9Z)) + (9Z)-octadecenoyl-coa -> CoA + Triacylglycerol (18:1(9Z)/18:1(9Z)/18:1(9Z)) in the cytoplasm. Acyl-CoA: diacylglycerol acyltransferase (18:1(9Z)), encoded by H312_00374-t26_1-p1.
- 1,2-Diacyl-sn-glycerol (1-hexadecanoyl,2-(9Z)-octadecenoyl, 16:0/18:1(9Z)) + (9Z)-octadecenoyl-coa -> CoA + Triacylglycerol (16:0/18:1(9Z)/18:1(9Z)) in the cytoplasm. Acyl-CoA: diacylglycerol acyltransferase (18:1(9Z)), encoded by H312_00374-t26_1-p1.
- 1,2-Diacyl-sn-glycerol (1-(9Z)-octadecenoyl,2-(11Z)-octadecenoyl, 18:1(9Z)/18:1(11Z)) + (9Z)-octadecenoyl-coa -> CoA + Triacylglycerol (18:1(9Z)/18:1(11Z)/18:1(9Z)) in the cytoplasm. Acyl-CoA: diacylglycerol acyltransferase (18:1(9Z)), encoded by H312_00374-t26_1-p1.
- 1,2-Diacyl-sn-glycerol (1-octadecanoyl,2-(9Z)-octadecenoyl, 18:0/18:1(9Z)) + (9Z)-octadecenoyl-coa -> CoA + Triacylglycerol (18:0/18:1(9Z)/18:1(9Z)) in the cytoplasm. Acyl-CoA: diacylglycerol acyltransferase (18:1(9Z)), encoded by H312_00374-t26_1-p1.
- 1,2-Diacyl-sn-glycerol (1,2-di-(11Z)-octadecenoyl, 18:1(11Z)/18:1(11Z)) + (9Z)-octadecenoyl-coa -> CoA + Triacylglycerol (18:1(11Z)/18:1(11Z)/18:1(9Z)) in the cytoplasm. Acyl-CoA: diacylglycerol acyltransferase (18:1(9Z)), encoded by H312_00374-t26_1-p1.
- Glycerol 3-phosphate + (9Z)-octadecenoyl-coa -> 1-octadec-9-enoyl-sn-glycerol 3-phosphate + CoA in the cytoplasm. Glycerol-3-phosphate: acyl-coa acyltransferase (18:1(9Z)), encoded by H312_00371-t26_1-p1.
- 0.01 1 2 Diacylglycerol yeast specific + 0.02 Decanoyl-CoA (n-C10:0CoA) + 0.06 Dodecanoyl-CoA (n-C12:0CoA) + 0.17 Hexadecenoyl-CoA (n-C16:1CoA) + 0.09 Octadecynoyl CoA n C182CoA + 0.24 Octadecenoyl-CoA (n-C18:1CoA) + 0.27 Palmitoyl-CoA (n-C16:0CoA) + 0.05 Stearoyl-CoA (n-C18:0CoA) + 0.1 Tetradecanoyl-CoA (n-C14:0CoA) -> CoA + 0.01 Triglyceride yeast specific in the cytoplasm. Triglycerol synthesis, encoded by H312_00374-t26_1-p1.
- 1,2-Diacyl-sn-glycerol (1-hexadecanoyl,2-(11Z)-octadecenoyl, 16:0/18:1(11Z)) + Palmitoyl-CoA (n-C16:0CoA) -> CoA + Triacylglycerol (16:0/18:1(11Z)/16:0) in the cytoplasm. Acyl-CoA: diacylglycerol acyltransferase (16:0), encoded by H312_00374-t26_1-p1.
- 1,2-Diacyl-sn-glycerol (1-hexadecanoyl,2-(9Z)-octadecenoyl, 16:0/18:1(9Z)) + Palmitoyl-CoA (n-C16:0CoA) -> CoA + Triacylglycerol (16:0/18:1(9Z)/16:0) in the cytoplasm. Acyl-CoA: diacylglycerol acyltransferase (16:0), encoded by H312_00374-t26_1-p1.
- 1,2-Diacyl-sn-glycerol (1,2-di-(11Z)-octadecenoyl, 18:1(11Z)/18:1(11Z)) + Pinolenyl-coa -> CoA + Triacylglycerol (18:1(11Z)/18:1(11Z)/18:3(5Z,9Z,12Z)) in the cytoplasm. Acyl-CoA: diacylglycerol acyltransferase (18:3(5Z,9Z,12Z)), encoded by H312_00374-t26_1-p1.
- 1,2-Diacyl-sn-glycerol (1-(9Z)-octadecenoyl,2-(11Z)-octadecenoyl, 18:1(9Z)/18:1(11Z)) + Palmitoyl-CoA (n-C16:0CoA) -> CoA + Triacylglycerol (18:1(9Z)/18:1(11Z)/16:0) in the cytoplasm. Acyl-CoA: diacylglycerol acyltransferase (16:0), encoded by H312_00374-t26_1-p1.
- 1,2-Diacyl-sn-glycerol (1,2-di-(9Z)-octadecenoyl, 18:1(9Z)/18:1(9Z)) + Palmitoyl-CoA (n-C16:0CoA) -> CoA + Triacylglycerol (18:1(9Z)/18:1(9Z)/16:0) in the cytoplasm. Acyl-CoA: diacylglycerol acyltransferase (16:0), encoded by H312_00374-t26_1-p1.
- 1,2-Diacyl-sn-glycerol (1,2-di-(9Z)-octadecenoyl, 18:1(9Z)/18:1(9Z)) + Coniferonyl-coa -> CoA + Triacylglycerol (18:1(9Z)/18:1(9Z)/18:4(5Z,9Z,12Z,15Z)) in the cytoplasm. Acyl-CoA: diacylglycerol acyltransferase (18:4(5Z,9Z,12Z,15Z)), encoded by H312_00374-t26_1-p1.
- ATP + CoA + Octadecanoate (n-C18:0) -> AMP + Octadecanoyl-coa + Diphosphate in the cytoplasm. Long-chain acyl-CoA synthetase (18:0), encoded by H312_00407-t26_1-p1.
- 1,2-Diacyl-sn-glycerol (1-hexadecanoyl,2-(11Z)-octadecenoyl, 16:0/18:1(11Z)) + Octadecanoyl-coa -> CoA + Triacylglycerol (16:0/18:1(11Z)/18:0) in the cytoplasm. Acyl-CoA: diacylglycerol acyltransferase (18:0), encoded by H312_00374-t26_1-p1.
- 1,2-Diacyl-sn-glycerol (1-hexadecanoyl,2-(9Z)-octadecenoyl, 16:0/18:1(9Z)) + Octadecanoyl-coa -> CoA + Triacylglycerol (16:0/18:1(9Z)/18:0) in the cytoplasm. Acyl-CoA: diacylglycerol acyltransferase (18:0), encoded by H312_00374-t26_1-p1.
- Glycerol 3-phosphate + Octadecanoyl-coa -> 1-octadecanoyl-sn-glycerol 3-phosphate + CoA in the cytoplasm. Glycerol-3-phosphate: acyl-coa acyltransferase (18:0), encoded by H312_00371-t26_1-p1.
- 1,2-Diacyl-sn-glycerol (1,2-di-(9Z)-octadecenoyl, 18:1(9Z)/18:1(9Z)) + Octadecanoyl-coa -> CoA + Triacylglycerol (18:1(9Z)/18:1(9Z)/18:0) in the cytoplasm. Acyl-CoA: diacylglycerol acyltransferase (18:0), encoded by H312_00374-t26_1-p1.
- 1,2-Diacyl-sn-glycerol (1,2-di-(11Z)-octadecenoyl, 18:1(11Z)/18:1(11Z)) + Octadecanoyl-coa -> CoA + Triacylglycerol (18:1(11Z)/18:1(11Z)/18:0) in the cytoplasm. Acyl-CoA: diacylglycerol acyltransferase (18:0), encoded by H312_00374-t26_1-p1.
- 1,2-Diacyl-sn-glycerol (1-(11Z)-octadecenoyl,2-(9Z)-octadecenoyl, 18:1(11Z)/18:1(9Z)) + Octadecanoyl-coa -> CoA + Triacylglycerol (18:1(11Z)/18:1(9Z)/18:0) in the cytoplasm. Acyl-CoA: diacylglycerol acyltransferase (18:0), encoded by H312_00374-t26_1-p1.
- 1,2-Diacyl-sn-glycerol (1-(9Z)-octadecenoyl,2-(11Z)-octadecenoyl, 18:1(9Z)/18:1(11Z)) + Octadecanoyl-coa -> CoA + Triacylglycerol (18:1(9Z)/18:1(11Z)/18:0) in the cytoplasm. Acyl-CoA: diacylglycerol acyltransferase (18:0), encoded by H312_00374-t26_1-p1.
- 1,2-Diacyl-sn-glycerol (1-octadecanoyl,2-(9Z)-octadecenoyl, 18:0/18:1(9Z)) + Octadecanoyl-coa -> CoA + Triacylglycerol (18:0/18:1(9Z)/18:0) in the cytoplasm. Acyl-CoA: diacylglycerol acyltransferase (18:0), encoded by H312_00374-t26_1-p1.